One subsystem of EMBL GEMs Aureimonas ureilytica DSM 18598 NBRC 106430, a genome-scale metabolic model of Aureimonas ureilytica DSM 18598 NBRC 106430: 89 reactions and 4 genes.
The model file names no subsystems; reactions are grouped by the subsystem or pathway that their identifiers have in BiGG, VMH, KEGG or MetaCyc, so a group may be only a fragment of its pathway.

- 2',3'-Cyclic AMP [extracellular space] ⇌ 2',3'-Cyclic AMP [periplasm]. 23cAMP transport via diffusion (extracellular to periplasm), no gene assigned.
- 2',3'-Cyclic CMP [extracellular space] ⇌ 2',3'-Cyclic CMP [periplasm]. 23cCMP transport via diffusion (extracellular to periplasm), no gene assigned.
- 2',3'-Cyclic GMP [extracellular space] ⇌ 2',3'-Cyclic GMP [periplasm]. 23cGMP transport via diffusion (extracellular to periplasm), no gene assigned.
- 2',3'-Cyclic UMP [extracellular space] ⇌ 2',3'-Cyclic UMP [periplasm]. 23cUMP transport via diffusion (extracellular to periplasm), no gene assigned.
- 3 Hydroxyphenylacetic acid [extracellular space] ⇌ 3 Hydroxyphenylacetic acid [periplasm]. 3 hydroxyphenylacetic acid transport via diffusion extracellular to periplasm, encoded by WP_019996605.1.
- Acetate [extracellular space] ⇌ Acetate [periplasm]. Acetate transport via diffusion (extracellular to periplasm), encoded by WP_019994691.1.
- Agmatine [extracellular space] ⇌ Agmatine [periplasm]. Agmatine transport via diffusion (extracellular to periplasm), no gene assigned.
- Allantoin [extracellular space] ⇌ Allantoin [periplasm]. Allantoin transport via diffusion (extracellular to periplasm), no gene assigned.
- N-Acetyl-D-glucosamine(anhydrous)N-Acetylmuramic acid [extracellular space] ⇌ N-Acetyl-D-glucosamine(anhydrous)N-Acetylmuramic acid [periplasm]. GlcNAc-anhMurNAc transport via diffusion (extracellular to periplasm), no gene assigned.
- Arsenite [extracellular space] ⇌ Arsenite [periplasm]. Arsenite transport via diffusion (extracellular to periplasm), no gene assigned.
- L-Aspartate [extracellular space] ⇌ L-Aspartate [periplasm]. L-aspartate transport via diffusion (extracellular to periplasm), no gene assigned.
- Butanesulfonate [extracellular space] ⇌ Butanesulfonate [periplasm]. Butanesulfonate transport via diffusion (extracellular to periplasm), encoded by WP_019994691.1.
- Butyrate (n-C4:0) [extracellular space] ⇌ Butyrate (n-C4:0) [periplasm]. Butyrate transport via diffusion (extracellular to periplasm), encoded by WP_019994691.1.
- Calcium [extracellular space] ⇌ Calcium [periplasm]. Calcium (Ca+2) transport via diffusion (extracellular to periplasm) (EC 3.6.3.8), encoded by WP_019994691.1.
- Cadmium [extracellular space] ⇌ Cadmium [periplasm]. Cadmium (Cd+2) transport via diffusion (extracellular to periplasm), encoded by WP_019994691.1.
- Choline [extracellular space] ⇌ Choline [periplasm]. Choline transport via diffusion (extracellular to periplasm), no gene assigned.
- Citrate [extracellular space] ⇌ Citrate [periplasm]. Citrate transport via diffusion (extracellular to periplasm), no gene assigned.
- Chloride [extracellular space] ⇌ Chloride [periplasm]. Chloride (Cl-1) transport via diffusion (extracellular to periplasm), encoded by WP_019994691.1.
- CO2 [extracellular space] ⇌ CO2 [periplasm]. CO2 transport via diffusion (extracellular to periplasm), encoded by WP_019994691.1.
- Co2+ [extracellular space] ⇌ Co2+ [periplasm]. Cobalt (Co+2) transport via diffusion (extracellular to periplasm), encoded by WP_019994691.1.
- Cu2+ [extracellular space] ⇌ Cu2+ [periplasm]. Copper (Cu+2) transport via diffusion (extracellular to periplasm), encoded by WP_019994691.1.
- Cu+ [extracellular space] ⇌ Cu+ [periplasm]. Copper (Cu+1) transport via diffusion (extracellular to periplasm), encoded by WP_019994691.1.
- D Arabinose [extracellular space] ⇌ D Arabinose [periplasm]. D-arabinose transport via diffusion (extracellular to periplasm), encoded by WP_019996605.1.
- Decanoate (n-C10:0) [extracellular space] ⇌ Decanoate (n-C10:0) [periplasm]. Decanoate transport via diffusion (extracellular to periplasm), no gene assigned.
- Ethanesulfonate [extracellular space] ⇌ Ethanesulfonate [periplasm]. Ethanesulfonate transport via diffusion (extracellular to periplasm), encoded by WP_019994691.1.
- Ethanol [extracellular space] ⇌ Ethanol [periplasm]. Ethanol transport via diffusion (extracellular to periplasm), encoded by WP_019994691.1.
- Fe2+ [extracellular space] ⇌ Fe2+ [periplasm]. Iron (II) transport via diffusion (extracellular to periplasm), encoded by WP_019994691.1.
- Fe3+ [extracellular space] ⇌ Fe3+ [periplasm]. Iron (III) transport via diffusion (extracellular to periplasm), encoded by WP_019994691.1.
- Formamide [extracellular space] ⇌ Formamide [periplasm]. Formamide transport via diffusion extracellular to periplasm, no gene assigned.
- Formate [extracellular space] ⇌ Formate [periplasm]. Formate transport via diffusion (extracellular to periplasm), encoded by WP_019994691.1.
- Fumarate [extracellular space] ⇌ Fumarate [periplasm]. Fumarate transport via diffusion (extracellular to periplasm), no gene assigned.
- Sn-Glycero-3-phosphocholine [extracellular space] ⇌ Sn-Glycero-3-phosphocholine [periplasm]. Glycero-3-phosphocholine transport via diffusion (extracellular to periplasm), no gene assigned.
- Sn-Glycero-3-phospho-1-inositol [extracellular space] ⇌ Sn-Glycero-3-phospho-1-inositol [periplasm]. Glycero-3-phospho-1-inositol transport via diffusion (extracellular to periplasm), no gene assigned.
- Glycerophosphoserine [extracellular space] ⇌ Glycerophosphoserine [periplasm]. Glycerophosphserine transport via diffusion (extracellular to periplasm), no gene assigned.
- Beta D-Galactose [extracellular space] ⇌ Beta D-Galactose [periplasm]. Beta D-galactose transport via diffusion (extracellular to periplasm), no gene assigned.
- D-Galactose [extracellular space] ⇌ D-Galactose [periplasm]. D-galactose transport via diffusion (extracellular to periplasm), no gene assigned.
- D-Galacturonate [extracellular space] ⇌ D-Galacturonate [periplasm]. D-galacturonate transport via diffusion (extracellular to periplasm), encoded by WP_019994691.1.
- D-Glucose [extracellular space] ⇌ D-Glucose [periplasm]. Glucose transport via diffusion (extracellular to periplasm), no gene assigned.
- D-Glucuronate [extracellular space] ⇌ D-Glucuronate [periplasm]. D-glucuronat transport via diffusion (extracellular to periplasm), encoded by WP_019994691.1.
- Glycine betaine [extracellular space] ⇌ Glycine betaine [periplasm]. Glycine betaine transport via diffusion (extracellular to periplasm), no gene assigned.
- Glycerol 2-phosphate [extracellular space] ⇌ Glycerol 2-phosphate [periplasm]. Glycerol-2-phosphate transport via diffusion (extracellular to periplasm), no gene assigned.
- Glycerol [extracellular space] ⇌ Glycerol [periplasm]. Glycerol transport via diffusion (extracellular to periplasm), encoded by WP_019994691.1.
- Glycine [extracellular space] ⇌ Glycine [periplasm]. Glycine transport via diffusion (extracellular to periplasm), no gene assigned.
- H2O [extracellular space] ⇌ H2O [periplasm]. H2O transport via diffusion (extracellular to periplasm), encoded by WP_019994691.1 or WP_019995116.1 or WP_019998217.1 (can also be spontaneous).
- H2 [extracellular space] ⇌ H2 [periplasm]. Hydrogen transport via diffusion (extracellular to periplasm), encoded by WP_019994691.1.
- 3-hydroxycinnamic acid [extracellular space] ⇌ 3-hydroxycinnamic acid [periplasm]. 3-hydroxycinnamic acid transport via diffusion (extracellular to periplasm), no gene assigned.
- Hg2+ [extracellular space] ⇌ Hg2+ [periplasm]. Mercury (Hg+2) transport via diffusion (extracellular to periplasm), no gene assigned.
- L-Histidine [extracellular space] ⇌ L-Histidine [periplasm]. L-histidine transport via diffusion (extracellular to periplasm), no gene assigned.
- 3-(3-hydroxy-phenyl)propionate [extracellular space] ⇌ 3-(3-hydroxy-phenyl)propionate [periplasm]. 3-(3-hydroxyphenyl)propionate transport via diffusion (extracellular to periplasm), no gene assigned.
- H+ [extracellular space] ⇌ H+ [periplasm]. Proton transport via diffusion (extracellular to periplasm), encoded by WP_019994691.1.
- Hypoxanthine [extracellular space] ⇌ Hypoxanthine [periplasm]. Hypoxanthine transport via diffusion (extracellular to periplasm), encoded by WP_019994691.1.
- Isocitrate [extracellular space] ⇌ Isocitrate [periplasm]. Citrate transport via diffusion extracellular to periplasm, no gene assigned.
- L-Isoleucine [extracellular space] ⇌ L-Isoleucine [periplasm]. L-isoleucine transport via diffusion (extracellular to periplasm), encoded by WP_019994691.1.
- Indole [extracellular space] ⇌ Indole [periplasm]. Indole transport via diffusion (extracellular to periplasm), no gene assigned.
- Isethionic acid [extracellular space] ⇌ Isethionic acid [periplasm]. Isethionate transport via diffusion (extracellular to periplasm), encoded by WP_019994691.1.
- Potassium [extracellular space] ⇌ Potassium [periplasm]. Potassium transport via diffusion (extracellular to periplasm), encoded by WP_019994691.1.
- L-Leucine [extracellular space] ⇌ L-Leucine [periplasm]. L-leucine transport via diffusion (extracellular to periplasm), encoded by WP_019994691.1.
- L-Lysine [extracellular space] ⇌ L-Lysine [periplasm]. L-lysine transport via diffusion (extracellular to periplasm), encoded by WP_019994691.1.
- D-Malate [extracellular space] ⇌ D-Malate [periplasm]. D-Malate transport via diffusion (extracellular to periplasm), no gene assigned.
- L-Malate [extracellular space] ⇌ L-Malate [periplasm]. Malate transport via diffusion (extracellular to periplasm), no gene assigned.
- Methanol [extracellular space] ⇌ Methanol [periplasm]. Methanol transport via diffusion (extracellular to periplasm), encoded by WP_019994691.1.
- L-Methionine [extracellular space] ⇌ L-Methionine [periplasm]. L-methionine transport via diffusion (extracellular to periplasm), no gene assigned.
- Magnesium [extracellular space] ⇌ Magnesium [periplasm]. Magnesium (Mg+2) transport via diffusion (extracellular to periplasm), encoded by WP_019994691.1.
- Mn2+ [extracellular space] ⇌ Mn2+ [periplasm]. Manganese (Mn+2) transport via diffusion (extracellular to periplasm), encoded by WP_019994691.1.
- Molybdate [extracellular space] ⇌ Molybdate [periplasm]. Molybdate transport via diffusion (extracellular to periplasm), encoded by WP_019994691.1.
- Methanesulfonate [extracellular space] ⇌ Methanesulfonate [periplasm]. Methanesulfonate transport via diffusion (extracellular to periplasm), encoded by WP_019994691.1.
- Sodium [extracellular space] ⇌ Sodium [periplasm]. Sodium transport via diffusion (extracellular to periplasm), encoded by WP_019994691.1.
- Ammonium [extracellular space] ⇌ Ammonium [periplasm]. Ammonia transport via diffusion (extracellular to periplasm), encoded by WP_019994691.1 (can also be spontaneous).
- Nickel [extracellular space] ⇌ Nickel [periplasm]. Nickel transport via diffusion (extracellular to periplasm), encoded by WP_019994691.1.
- Nitrite [extracellular space] ⇌ Nitrite [periplasm]. Nitrite transport via diffusion (extracellular to periplasm), encoded by WP_019994691.1.
- Nitrate [extracellular space] ⇌ Nitrate [periplasm]. Nitrate transport via diffusion (extracellular to periplasm), encoded by WP_019994691.1.
- Oxaloacetate [extracellular space] ⇌ Oxaloacetate [periplasm]. Oxaloacetate transport via diffusion extracellular to periplasm (EC 5.3.2.2), no gene assigned.
- Octanoate (n-C8:0) [extracellular space] ⇌ Octanoate (n-C8:0) [periplasm]. Octanoate transport via diffusion (extracellular to periplasm), no gene assigned.
- Orotate [extracellular space] ⇌ Orotate [periplasm]. Orotate transport via diffusion (extracellular to periplasm), no gene assigned.
- Phosphate [extracellular space] ⇌ Phosphate [periplasm]. Phosphate transport via diffusion (extracellular to periplasm), encoded by WP_019994691.1.
- Propionate (n-C3:0) [extracellular space] ⇌ Propionate (n-C3:0) [periplasm]. Propionate transport via diffusion, encoded by WP_019994691.1.
- L-Prolinylglycine [extracellular space] ⇌ L-Prolinylglycine [periplasm]. L-Prolinylglycine transport via diffusion (extracellular to periplasm), no gene assigned.
- Pyruvate [extracellular space] ⇌ Pyruvate [periplasm]. Pyruvate transport via diffusion (extracellular to periplasm), encoded by WP_019994691.1.
- D-Ribose [extracellular space] ⇌ D-Ribose [periplasm]. Ribose transport via diffusion (extracellular to periplasm), no gene assigned.
- Shikimate [extracellular space] ⇌ Shikimate [periplasm]. Shikimate transport via diffusion (extracellular to periplasm), no gene assigned.
- Sulfite [extracellular space] ⇌ Sulfite [periplasm]. Sulfite transport via diffusion (extracellular to periplasm), encoded by WP_019994691.1.
- Sulfate [extracellular space] ⇌ Sulfate [periplasm]. Sulfate transport via diffusion (extracellular to periplasm), encoded by WP_019994691.1.
- Succinate [extracellular space] ⇌ Succinate [periplasm]. Succinate transport via diffusion (extracellular to periplasm), no gene assigned.
- Sulfoacetate [extracellular space] ⇌ Sulfoacetate [periplasm]. Sulfoaceate transport via diffusion (extracellular to periplasm), encoded by WP_019994691.1.
- Taurine [extracellular space] ⇌ Taurine [periplasm]. Taurine transport via diffusion (extracellular to periplasm), encoded by WP_019994691.1.
- Thiosulfate [extracellular space] ⇌ Thiosulfate [periplasm]. Thiosulfate transport via diffusion (extracellular to periplasm), encoded by WP_019994691.1.
- Urea [extracellular space] ⇌ Urea [periplasm]. Urea transport via diffusion (extracellular to periplasm), no gene assigned.
- L-Valine [extracellular space] ⇌ L-Valine [periplasm]. L-valine transport via diffusion (extracellular to periplasm), encoded by WP_019994691.1.
- Zinc [extracellular space] ⇌ Zinc [periplasm]. Zinc (Zn+2) transport via diffusion (extracellular to periplasm), encoded by WP_019994691.1.

Subsystem: Transport, Outer Membrane Porin